AGORA2 Staphylococcus aureus subsp aureus IS 111: Fatty acid synthesis
Organism: Staphylococcus aureus subsp aureus IS 111
124 reactions and 11 genes.

reaction | equation | compartment | EC | gene rule | PMID
2-methylpropionyl-ACPmalonyl-[acyl-carrier-protein] C-acyltransferase (decarboxylating) | 2-methylpropionyl-ACP,isobutyryl-ACP + proton + Malonyl-[acyl-carrier protein] → 4-methyl-3-oxo-pentanoyl-ACP + acyl carrier protein + Carbon dioxide | cytosol | 2.3.1.41 | IS111_RS12335 and IS111_RS12330 | -
4-methyl-3-oxo-pentanoyl-ACPNADP+ oxidoreductase | 4-methyl-3-oxo-pentanoyl-ACP + proton + Nicotinamide adenine dinucleotide phosphate - reduced ⇌ 4-methyl-3-hydroxy-pentanoyl-ACP + Nicotinamide adenine dinucleotide phosphate | cytosol | 1.1.1.100 | IS111_RS09780 | -
3-methylbutanoyl-ACPmalonyl-[acyl-carrier-protein] C-acyltransferase (decarboxylating) | 3-methylbutanoyl-ACP,isovaleryl-ACP + proton + Malonyl-[acyl-carrier protein] → 5-methyl-3-oxo-hexanoyl-ACP + acyl carrier protein + Carbon dioxide | cytosol | 2.3.1.41 | IS111_RS12335 and IS111_RS12330 | -
5-methyl-3-oxo-hexanoyl-ACPNADP+ oxidoreductase | 5-methyl-3-oxo-hexanoyl-ACP + proton + Nicotinamide adenine dinucleotide phosphate - reduced ⇌ 5-methyl-3-hydroxy-hexanoyl-ACP + Nicotinamide adenine dinucleotide phosphate | cytosol | 1.1.1.100 | IS111_RS09780 | -
5-methyl-3-hydroxy-hexanoyl-ACP hydro-lyase | 5-methyl-3-hydroxy-hexanoyl-ACP → 5-methyl-trans-hex-2-enoyl-ACP + Water | cytosol | 4.2.1.59 | - | -
5-methyl-trans-hex-2-enoyl-ACPNAD+ oxidoreductase (A-specific) | 5-methyl-trans-hex-2-enoyl-ACP + proton + Nicotinamide adenine dinucleotide - reduced → 5-methyl-hexanoyl-ACP + Nicotinamide adenine dinucleotide | cytosol | 1.3.1.9 | IS111_RS18305 | -
5-methyl-hexanoyl-ACPmalonyl-[acyl-carrier-protein] C-acyltransferase (decarboxylating) | 5-methyl-hexanoyl-ACP + proton + Malonyl-[acyl-carrier protein] → 7-methyl-3-oxo-octanoyl-ACP + acyl carrier protein + Carbon dioxide | cytosol | 2.3.1.41 | IS111_RS12330 and IS111_RS12335 | -
7-methyl-3-oxo-octanoyl-ACPNADP+ oxidoreductase | 7-methyl-3-oxo-octanoyl-ACP + proton + Nicotinamide adenine dinucleotide phosphate - reduced ⇌ 7-methyl-3-hydroxy-octanoyl-ACP + Nicotinamide adenine dinucleotide phosphate | cytosol | 1.1.1.100 | IS111_RS09780 | -
7-methyl-3-hydroxy-octanoyl-ACP hydro-lyase | 7-methyl-3-hydroxy-octanoyl-ACP → 7-methyl-trans-oct-2-enoyl-ACP + Water | cytosol | 4.2.1.59 | - | -
7-methyl-trans-oct-2-enoyl-ACPNAD+ oxidoreductase (A-specific) | 7-methyl-trans-oct-2-enoyl-ACP + proton + Nicotinamide adenine dinucleotide - reduced → 7-methyl-octanoyl-ACP + Nicotinamide adenine dinucleotide | cytosol | 1.3.1.9 | IS111_RS18305 | -
7-methyl-octanoyl-ACPmalonyl-[acyl-carrier-protein] C-acyltransferase (decarboxylating) | 7-methyl-octanoyl-ACP + proton + Malonyl-[acyl-carrier protein] → 9-methyl-3-oxo-decanoyl-ACP + acyl carrier protein + Carbon dioxide | cytosol | 2.3.1.41 | IS111_RS12335 and IS111_RS12330 | -
9-methyl-3-oxo-decanoyl-ACPNADP+ oxidoreductase | 9-methyl-3-oxo-decanoyl-ACP + proton + Nicotinamide adenine dinucleotide phosphate - reduced ⇌ 9-methyl-3-hydroxy-decanoyl-ACP + Nicotinamide adenine dinucleotide phosphate | cytosol | 1.1.1.100 | IS111_RS09780 | -
9-methyl-3-hydroxy-decanoyl-ACP hydro-lyase | 9-methyl-3-hydroxy-decanoyl-ACP → 9-methyl-trans-dec-2-enoyl-ACP + Water | cytosol | 4.2.1.59 | - | -
9-methyl-trans-dec-2-enoyl-ACPNAD+ oxidoreductase (A-specific) | 9-methyl-trans-dec-2-enoyl-ACP + proton + Nicotinamide adenine dinucleotide - reduced → 9-methyl-decanoyl-ACP + Nicotinamide adenine dinucleotide | cytosol | 1.3.1.9 | IS111_RS18305 | -
9-methyl-decanoyl-ACPmalonyl-[acyl-carrier-protein] C-acyltransferase (decarboxylating) | 9-methyl-decanoyl-ACP + proton + Malonyl-[acyl-carrier protein] → 11-methyl-3-oxo-dodecanoyl-ACP + acyl carrier protein + Carbon dioxide | cytosol | 2.3.1.41 | IS111_RS12335 and IS111_RS12330 | -
11-methyl-3-oxo-dodecanoyl-ACPNADP+ oxidoreductase | 11-methyl-3-oxo-dodecanoyl-ACP + proton + Nicotinamide adenine dinucleotide phosphate - reduced ⇌ 11-methyl-3-hydroxy-dodecanoyl-ACP + Nicotinamide adenine dinucleotide phosphate | cytosol | 1.1.1.100 | IS111_RS09780 | -
11-methyl-3-hydroxy-dodecanoyl-ACP hydro-lyase | 11-methyl-3-hydroxy-dodecanoyl-ACP → 11-methyl-trans-dodec-2-enoyl-ACP + Water | cytosol | 4.2.1.59 | - | -
11-methyl-trans-dodec-2-enoyl-ACPNAD+ oxidoreductase (A-specific) | 11-methyl-trans-dodec-2-enoyl-ACP + proton + Nicotinamide adenine dinucleotide - reduced → 11-methyl-dodecanoyl-ACP + Nicotinamide adenine dinucleotide | cytosol | 1.3.1.9 | IS111_RS18305 | -
11-methyl-dodecanoyl-ACPmalonyl-[acyl-carrier-protein] C-acyltransferase (decarboxylating) | 11-methyl-dodecanoyl-ACP + proton + Malonyl-[acyl-carrier protein] → 13-methyl-3-oxo-tetra-decanoyl-ACP + acyl carrier protein + Carbon dioxide | cytosol | 2.3.1.41 | IS111_RS12335 and IS111_RS12330 | -
13-methyl-3-oxo-tetra-decanoyl-ACPNADP+ oxidoreductase | 13-methyl-3-oxo-tetra-decanoyl-ACP + proton + Nicotinamide adenine dinucleotide phosphate - reduced ⇌ 13-methyl-3-hydroxy-tetra-decanoyl-ACP + Nicotinamide adenine dinucleotide phosphate | cytosol | 1.1.1.100 | IS111_RS09780 | -
13-methyl-3-hydroxy-tetra-decanoyl-ACP hydro-lyase | 13-methyl-3-hydroxy-tetra-decanoyl-ACP → 13-methyl-trans-tetra-dec-2-enoyl-ACP + Water | cytosol | 4.2.1.59 | - | -
13-methyl-trans-tetra-dec-2-enoyl-ACPNAD+ oxidoreductase (A-specific) | 13-methyl-trans-tetra-dec-2-enoyl-ACP + proton + Nicotinamide adenine dinucleotide - reduced → 13-methyl-tetra-decanoyl-ACP + Nicotinamide adenine dinucleotide | cytosol | 1.3.1.9 | IS111_RS18305 | -
13-methyl-tetra-decanoyl-ACPmalonyl-[acyl-carrier-protein] C-acyltransferase (decarboxylating) | 13-methyl-tetra-decanoyl-ACP + proton + Malonyl-[acyl-carrier protein] → 15-methyl-3-oxo-hexa-decanoyl-ACP + acyl carrier protein + Carbon dioxide | cytosol | 2.3.1.41 | IS111_RS12335 and IS111_RS12330 | -
15-methyl-3-oxo-hexa-decanoyl-ACPNADP+ oxidoreductase | 15-methyl-3-oxo-hexa-decanoyl-ACP + proton + Nicotinamide adenine dinucleotide phosphate - reduced ⇌ 15-methyl-3-hydroxy-hexa-decanoyl-ACP + Nicotinamide adenine dinucleotide phosphate | cytosol | 1.1.1.100 | IS111_RS09780 | -
15-methyl-3-hydroxy-hexa-decanoyl-ACP hydro-lyase | 15-methyl-3-hydroxy-hexa-decanoyl-ACP → 15-methyl-trans-hexa-dec-2-enoyl-ACP + Water | cytosol | 4.2.1.59 | - | -
15-methyl-trans-hexa-dec-2-enoyl-ACPNAD+ oxidoreductase (A-specific) | 15-methyl-trans-hexa-dec-2-enoyl-ACP + proton + Nicotinamide adenine dinucleotide - reduced → 15-methyl-hexa-decanoyl-ACP + Nicotinamide adenine dinucleotide | cytosol | 1.3.1.9 | IS111_RS18305 | -
4-methyl-3-oxo-hexanoyl-ACPmalonyl-[acyl-carrier-protein] C-acyltransferase (decarboxylating) | 2-methylbutanoyl-ACP,2-methylbutyryl-ACP + proton + Malonyl-[acyl-carrier protein] → 4-methyl-3-oxo-hexanoyl-ACP + acyl carrier protein + Carbon dioxide | cytosol | 2.3.1.41 | IS111_RS12335 and IS111_RS12330 | -
4-methyl-3-oxo-hexanoyl-ACPNADP+ oxidoreductase | 4-methyl-3-oxo-hexanoyl-ACP + proton + Nicotinamide adenine dinucleotide phosphate - reduced ⇌ 4-methyl-3-hydroxy-hexanoyl-ACP + Nicotinamide adenine dinucleotide phosphate | cytosol | 1.1.1.100 | IS111_RS09780 | -
4-methyl-3-hydroxy-hexanoyl-ACP hydro-lyase | 4-methyl-3-hydroxy-hexanoyl-ACP → 4-methyl-trans-hex-2-enoyl-ACP + Water | cytosol | 4.2.1.59 | - | -
4-methyl-trans-hex-2-enoyl-ACPNAD+ oxidoreductase (A-specific) | 4-methyl-trans-hex-2-enoyl-ACP + proton + Nicotinamide adenine dinucleotide - reduced → 4-methyl-hexanoyl-ACP + Nicotinamide adenine dinucleotide | cytosol | 1.3.1.9 | IS111_RS18305 | -
4-methyl-hexanoyl-ACPmalonyl-[acyl-carrier-protein] C-acyltransferase (decarboxylating) | 4-methyl-hexanoyl-ACP + proton + Malonyl-[acyl-carrier protein] → 6-methyl-3-oxo-octanoyl-ACP + acyl carrier protein + Carbon dioxide | cytosol | 2.3.1.41 | IS111_RS12330 and IS111_RS12335 | -
6-methyl-3-oxo-octanoyl-ACPNADP+ oxidoreductase | 6-methyl-3-oxo-octanoyl-ACP + proton + Nicotinamide adenine dinucleotide phosphate - reduced ⇌ 6-methyl-3-hydroxy-octanoyl-ACP + Nicotinamide adenine dinucleotide phosphate | cytosol | 1.1.1.100 | IS111_RS09780 | -
6-methyl-3-hydroxy-octanoyl-ACP hydro-lyase | 6-methyl-3-hydroxy-octanoyl-ACP → 6-methyl-trans-oct-2-enoyl-ACP + Water | cytosol | 4.2.1.59 | - | -
6-methyl-trans-oct-2-enoyl-ACPNAD+ oxidoreductase (A-specific) | 6-methyl-trans-oct-2-enoyl-ACP + proton + Nicotinamide adenine dinucleotide - reduced → 6-methyl-octanoyl-ACP + Nicotinamide adenine dinucleotide | cytosol | 1.3.1.9 | IS111_RS18305 | -
6-methyl-octanoyl-ACPmalonyl-[acyl-carrier-protein] C-acyltransferase (decarboxylating) | 6-methyl-octanoyl-ACP + proton + Malonyl-[acyl-carrier protein] → 8-methyl-3-oxo-decanoyl-ACP + acyl carrier protein + Carbon dioxide | cytosol | 2.3.1.41 | IS111_RS12335 and IS111_RS12330 | -
8-methyl-3-oxo-decanoyl-ACPNADP+ oxidoreductase | 8-methyl-3-oxo-decanoyl-ACP + proton + Nicotinamide adenine dinucleotide phosphate - reduced ⇌ 8-methyl-3-hydroxy-decanoyl-ACP + Nicotinamide adenine dinucleotide phosphate | cytosol | 1.1.1.100 | IS111_RS09780 | -
8-methyl-3-hydroxy-decanoyl-ACP hydro-lyase | 8-methyl-3-hydroxy-decanoyl-ACP → 8-methyl-trans-dec-2-enoyl-ACP + Water | cytosol | 4.2.1.59 | - | -
8-methyl-trans-dec-2-enoyl-ACPNAD+ oxidoreductase (A-specific) | 8-methyl-trans-dec-2-enoyl-ACP + proton + Nicotinamide adenine dinucleotide - reduced → 8-methyl-decanoyl-ACP + Nicotinamide adenine dinucleotide | cytosol | 1.3.1.9 | IS111_RS18305 | -
8-methyl-decanoyl-ACPmalonyl-[acyl-carrier-protein] C-acyltransferase (decarboxylating) | 8-methyl-decanoyl-ACP + proton + Malonyl-[acyl-carrier protein] → 10-methyl-3-oxo-dodecanoyl-ACP + acyl carrier protein + Carbon dioxide | cytosol | 2.3.1.41 | IS111_RS12335 and IS111_RS12330 | -
10-methyl-3-oxo-dodecanoyl-ACPNADP+ oxidoreductase | 10-methyl-3-oxo-dodecanoyl-ACP + proton + Nicotinamide adenine dinucleotide phosphate - reduced ⇌ 10-methyl-3-hydroxy-dodecanoyl-ACP + Nicotinamide adenine dinucleotide phosphate | cytosol | 1.1.1.100 | IS111_RS09780 | -
10-methyl-3-hydroxy-dodecanoyl-ACP hydro-lyase | 10-methyl-3-hydroxy-dodecanoyl-ACP → 10-methyl-trans-dodec-2-enoyl-ACP + Water | cytosol | 4.2.1.59 | - | -
10-methyl-trans-dodec-2-enoyl-ACPNAD+ oxidoreductase (A-specific) | 10-methyl-trans-dodec-2-enoyl-ACP + proton + Nicotinamide adenine dinucleotide - reduced → 10-methyl-dodecanoyl-ACP + Nicotinamide adenine dinucleotide | cytosol | 1.3.1.9 | IS111_RS18305 | -
10-methyl-dodecanoyl-ACPmalonyl-[acyl-carrier-protein] C-acyltransferase (decarboxylating) | 10-methyl-dodecanoyl-ACP + proton + Malonyl-[acyl-carrier protein] → 12-methyl-3-oxo-tetra-decanoyl-ACP + acyl carrier protein + Carbon dioxide | cytosol | 2.3.1.41 | IS111_RS12330 and IS111_RS12335 | -
12-methyl-3-oxo-tetra-decanoyl-ACPNADP+ oxidoreductase | 12-methyl-3-oxo-tetra-decanoyl-ACP + proton + Nicotinamide adenine dinucleotide phosphate - reduced ⇌ 12-methyl-3-hydroxy-tetra-decanoyl-ACP + Nicotinamide adenine dinucleotide phosphate | cytosol | 1.1.1.100 | IS111_RS09780 | -
12-methyl-3-hydroxy-tetra-decanoyl-ACP hydro-lyase | 12-methyl-3-hydroxy-tetra-decanoyl-ACP → 12-methyl-trans-tetra-dec-2-enoyl-ACP + Water | cytosol | 4.2.1.59 | - | -
12-methyl-trans-tetra-dec-2-enoyl-ACPNAD+ oxidoreductase (A-specific) | 12-methyl-trans-tetra-dec-2-enoyl-ACP + proton + Nicotinamide adenine dinucleotide - reduced → 12-methyl-tetra-decanoyl-ACP + Nicotinamide adenine dinucleotide | cytosol | 1.3.1.9 | IS111_RS18305 | -
12-methyl-tetra-decanoyl-ACPmalonyl-[acyl-carrier-protein] C-acyltransferase (decarboxylating) | 12-methyl-tetra-decanoyl-ACP + proton + Malonyl-[acyl-carrier protein] → 14-methyl-3-oxo-hexa-decanoyl-ACP + acyl carrier protein + Carbon dioxide | cytosol | 2.3.1.41 | IS111_RS12335 and IS111_RS12330 | -
14-methyl-3-oxo-hexa-decanoyl-ACPNADP+ oxidoreductase | 14-methyl-3-oxo-hexa-decanoyl-ACP + proton + Nicotinamide adenine dinucleotide phosphate - reduced ⇌ 14-methyl-3-hydroxy-hexa-decanoyl-ACP + Nicotinamide adenine dinucleotide phosphate | cytosol | 1.1.1.100 | IS111_RS09780 | -
14-methyl-3-hydroxy-hexa-decanoyl-ACP hydro-lyase | 14-methyl-3-hydroxy-hexa-decanoyl-ACP → 14-methyl-trans-hexa-dec-2-enoyl-ACP + Water | cytosol | 4.2.1.59 | - | -
14-methyl-trans-hexa-dec-2-enoyl-ACPNAD+ oxidoreductase (A-specific) | 14-methyl-trans-hexa-dec-2-enoyl-ACP + proton + Nicotinamide adenine dinucleotide - reduced → 14-methyl-hexa-decanoyl-ACP + Nicotinamide adenine dinucleotide | cytosol | 1.3.1.9 | IS111_RS18305 | -
acyl-CoA dehydrogenase (octanoyl-CoA), reversed | proton + Nicotinamide adenine dinucleotide - reduced + trans-Oct-2-enoyl-CoA → Nicotinamide adenine dinucleotide + Octanoyl-CoA (n-C8:0CoA) | cytosol | 1.3.8.7, 1.3.8.8 | IS111_RS16465 or IS111_RS17560 | -
acyl-CoA dehydrogenase (decanoyl-CoA), reversed | trans-Dec-2-enoyl-CoA + proton + Nicotinamide adenine dinucleotide - reduced → Decanoyl-CoA (n-C10:0CoA) + Nicotinamide adenine dinucleotide | cytosol | 1.3.8.7, 1.3.8.8 | IS111_RS17560 or IS111_RS16465 | -
acyl-CoA dehydrogenase (dodecanoyl-CoA), reversed | trans-Dodec-2-enoyl-CoA + proton + Nicotinamide adenine dinucleotide - reduced → Dodecanoyl-CoA (n-C12:0CoA) + Nicotinamide adenine dinucleotide | cytosol | 1.3.8.7, 1.3.8.8 | IS111_RS16465 or IS111_RS17560 | -
acyl-CoA dehydrogenase (tetradecanoyl-CoA), reversed | proton + Nicotinamide adenine dinucleotide - reduced + trans-Tetradec-2-enoyl-CoA → Nicotinamide adenine dinucleotide + Tetradecanoyl-CoA (n-C14:0CoA) | cytosol | 1.3.8.7, 1.3.8.8 | IS111_RS17560 or IS111_RS16465 | -
acyl-CoA dehydrogenase (hexadecanoyl-CoA), irreversible | proton + trans-Hexadec-2-enoyl-CoA + Nicotinamide adenine dinucleotide - reduced → Nicotinamide adenine dinucleotide + Palmitoyl-CoA (n-C16:0CoA) | cytosol | 1.3.8.7, 1.3.8.8 | IS111_RS16465 or IS111_RS17560 | -
10-methyl-trans-undec-2-enoyl-ACPNAD+ oxidoreductase (A-specific) | 10-methyl-trans-undec-2-enoyl-ACP + proton + Nicotinamide adenine dinucleotide - reduced → 10-methyl-undecanoyl-ACP + Nicotinamide adenine dinucleotide | cytosol | 1.3.1.9 | IS111_RS18305 | -
10-methyl-undecanoyl-ACPmalonyl-[acyl-carrier-protein] C-acyltransferase (decarboxylating) | 10-methyl-undecanoyl-ACP + proton + Malonyl-[acyl-carrier protein] → 12-methyl-3-oxo-tridecanoyl-ACP + acyl carrier protein + Carbon dioxide | cytosol | 2.3.1.41 | IS111_RS12330 and IS111_RS12335 | -
12-methyl-3-oxo-tridecanoyl-ACPNADP+ oxidoreductase | 12-methyl-3-oxo-tridecanoyl-ACP + proton + Nicotinamide adenine dinucleotide phosphate - reduced ⇌ 12-methyl-3-hydroxy-tridecanoyl-ACP + Nicotinamide adenine dinucleotide phosphate | cytosol | 1.1.1.100 | IS111_RS09780 | -
12-methyl-trans-tridec-2-enoyl-ACPNAD+ oxidoreductase (A-specific) | 12-methyl-trans-tridec-2-enoyl-ACP + proton + Nicotinamide adenine dinucleotide - reduced → 12-methyl-tridecanoyl-ACP + Nicotinamide adenine dinucleotide | cytosol | 1.3.1.9 | IS111_RS18305 | -
12-methyl-tridecanoyl-ACPmalonyl-[acyl-carrier-protein] C-acyltransferase (decarboxylating) | 12-methyl-tridecanoyl-ACP + proton + Malonyl-[acyl-carrier protein] → 14-methyl-3-oxo-pentadecanoyl-ACP + acyl carrier protein + Carbon dioxide | cytosol | 2.3.1.41 | IS111_RS12330 and IS111_RS12335 | -
14-methyl-3-oxo-pentadecanoyl-ACPNADP+ oxidoreductase | 14-methyl-3-oxo-pentadecanoyl-ACP + proton + Nicotinamide adenine dinucleotide phosphate - reduced ⇌ 14-methyl-3-hydroxy-pentadecanoyl-ACP + Nicotinamide adenine dinucleotide phosphate | cytosol | 1.1.1.100 | IS111_RS09780 | -
14-methyl-trans-pentadec-2-enoyl-ACPNAD+ oxidoreductase (A-specific) | 14-methyl-trans-pentadec-2-enoyl-ACP + proton + Nicotinamide adenine dinucleotide - reduced → 14-methyl-pentadecanoyl-ACP + Nicotinamide adenine dinucleotide | cytosol | 1.3.1.9 | IS111_RS18305 | -
4-methyl-trans-pent-2-enoyl-ACPNAD+ oxidoreductase (A-specific) | 4-methyl-trans-pent-2-enoyl-ACP + proton + Nicotinamide adenine dinucleotide - reduced → 4-methyl-pentanoyl-ACP + Nicotinamide adenine dinucleotide | cytosol | 1.3.1.9 | IS111_RS18305 | -
4-methyl-pentanoyl-ACPmalonyl-[acyl-carrier-protein] C-acyltransferase (decarboxylating) | 4-methyl-pentanoyl-ACP + proton + Malonyl-[acyl-carrier protein] → 6-methyl-3-oxo-heptanoyl-ACP + acyl carrier protein + Carbon dioxide | cytosol | 2.3.1.41 | IS111_RS12330 and IS111_RS12335 | -
6-methyl-3-oxo-heptanoyl-ACPNADP+ oxidoreductase | 6-methyl-3-oxo-heptanoyl-ACP + proton + Nicotinamide adenine dinucleotide phosphate - reduced ⇌ 6-methyl-3-hydroxy-heptanoyl-ACP + Nicotinamide adenine dinucleotide phosphate | cytosol | 1.1.1.100 | IS111_RS09780 | -
6-methyl-trans-hept-2-enoyl-ACPNAD+ oxidoreductase (A-specific) | 6-methyl-trans-hept-2-enoyl-ACP + proton + Nicotinamide adenine dinucleotide - reduced → 6-methyl-heptanoyl-ACP + Nicotinamide adenine dinucleotide | cytosol | 1.3.1.9 | IS111_RS18305 | -
6-methyl-heptanoyl-ACPmalonyl-[acyl-carrier-protein] C-acyltransferase (decarboxylating) | 6-methyl-heptanoyl-ACP + proton + Malonyl-[acyl-carrier protein] → 8-methyl-3-oxo-nonanoyl-ACP + acyl carrier protein + Carbon dioxide | cytosol | 2.3.1.41 | IS111_RS12330 and IS111_RS12335 | -
8-methyl-3-oxo-nonanoyl-ACPNADP+ oxidoreductase | 8-methyl-3-oxo-nonanoyl-ACP + proton + Nicotinamide adenine dinucleotide phosphate - reduced ⇌ 8-methyl-3-hydroxy-nonanoyl-ACP + Nicotinamide adenine dinucleotide phosphate | cytosol | 1.1.1.100 | IS111_RS09780 | -
8-methyl-trans-non-2-enoyl-ACPNAD+ oxidoreductase (A-specific) | 8-methyl-trans-non-2-enoyl-ACP + proton + Nicotinamide adenine dinucleotide - reduced → 8-methyl-nonanoyl-ACP + Nicotinamide adenine dinucleotide | cytosol | 1.3.1.9 | IS111_RS18305 | -
8-methyl-nonanoyl-ACPmalonyl-[acyl-carrier-protein] C-acyltransferase (decarboxylating) | 8-methyl-nonanoyl-ACP + proton + Malonyl-[acyl-carrier protein] → 10-methyl-3-oxo-undecanoyl-ACP + acyl carrier protein + Carbon dioxide | cytosol | 2.3.1.41 | IS111_RS12335 and IS111_RS12330 | -
10-methyl-3-oxo-undecanoyl-ACPNADP+ oxidoreductase | 10-methyl-3-oxo-undecanoyl-ACP + proton + Nicotinamide adenine dinucleotide phosphate - reduced ⇌ 10-methyl-3-hydroxy-undecanoyl-ACP + Nicotinamide adenine dinucleotide phosphate | cytosol | 1.1.1.100 | IS111_RS09780 | -
2-Methylprop-2-enoyl-CoA (2-Methylbut-2-enoyl-CoA) | 2-methylcrotonoyl-CoA(4-) + Water ⇌ (2S,3S)-3-hydroxy-2-methylbutanoyl-CoA(4-) | cytosol | 4.2.1.17 | IS111_RS17745 | -
3-hydroxyacyl-CoA dehydrogenase (2-Methylacetoacetyl-CoA) | (2S,3S)-3-hydroxy-2-methylbutanoyl-CoA(4-) + Nicotinamide adenine dinucleotide ⇌ 2-methylacetoacetyl-CoA(4-) + proton + Nicotinamide adenine dinucleotide - reduced | cytosol | 1.1.1.35 | (IS111_RS17745 or IS111_RS07220) and IS111_RS17745 | -
Fatty-Acid- Coenzyme A Ligase (Tetradecanoate) | ATP + Coenzyme A + tetradecanoate (n-C14:0) → AMP + Diphosphate + Tetradecanoyl-CoA (n-C14:0CoA) | cytosol | 6.2.1.3 | IS111_RS16715 or IS111_RS17545 or IS111_RS17735 | -
C160 Fatty Acid Activation | ATP + Coenzyme A + Hexadecanoate (n-C16:0) → AMP + Palmitoyl-CoA (n-C16:0CoA) + Diphosphate | cytosol | 6.2.1.3 | IS111_RS17735 or IS111_RS16715 or IS111_RS17545 | -
Fatty-Acid- Coenzyme A Ligase (Hexadecenoate) | ATP + Coenzyme A + Hexadecenoate (n-C16:1) ⇌ AMP + Hexadecenoyl-CoA (n-C16:1CoA) + Diphosphate | cytosol | - | IS111_RS17545 or IS111_RS16715 or IS111_RS17735 | -
C180 Fatty Acid Activation | ATP + Coenzyme A + octadecanoate (n-C18:0) → AMP + Diphosphate + Stearoyl-CoA (n-C18:0CoA) | cytosol | 6.2.1.3 | IS111_RS16715 or IS111_RS17545 or IS111_RS17735 | -
C181 Fatty Acid Activation | ATP + Coenzyme A + octadecenoate (n-C18:1) → AMP + Octadecenoyl-CoA (n-C18:1CoA) + Diphosphate | cytosol | 6.2.1.3 | IS111_RS17545 or IS111_RS16715 or IS111_RS17735 | -
fatty-acid--CoA ligase (ANTEISO15) | ATP + Coenzyme A + Fatty acid (Anteiso-C15:0) ⇌ fa4coa,Anteiso-C15:0 CoA Anteisopentadecanoyl-CoA + AMP + Diphosphate | cytosol | 6.2.1.3 | IS111_RS16715 or IS111_RS17545 or IS111_RS17735 | -
fatty-acid--CoA ligase (ANTEISO17) | ATP + Coenzyme A + Fatty acid (Anteiso-C17:0) ⇌ fa12coa,Anteiso-C17:0 CoA Anteisoheptadecanoyl-CoA + AMP + Diphosphate | cytosol | 6.2.1.3 | IS111_RS17735 or IS111_RS16715 or IS111_RS17545 | -
fatty-acid--CoA ligase (ISO14) | ATP + Coenzyme A + Fatty acid (Iso-C14:0) ⇌ AMP + fa1coa,Iso-C14:0 CoA Isotetradecanoyl-CoA + Diphosphate | cytosol | 6.2.1.3 | IS111_RS17735 or IS111_RS17545 or IS111_RS16715 | -
fatty-acid--CoA ligase (ISO15) | ATP + Coenzyme A + Fatty acid (Iso-C15:0) ⇌ AMP + fa3coa,Iso-C15:0 CoA Isopentadecanoyl-CoA + Diphosphate | cytosol | 6.2.1.3 | IS111_RS17735 or IS111_RS16715 or IS111_RS17545 | -
fatty-acid--CoA ligase (ISO16) | ATP + Coenzyme A + Fatty acid (iso-C16:0) ⇌ AMP + fa6coa,Iso-C16:0 CoA Isohexadecanoyl-CoA + Diphosphate | cytosol | 6.2.1.3 | IS111_RS16715 or IS111_RS17545 or IS111_RS17735 | -
fatty-acid--CoA ligase (ISO17) | ATP + Coenzyme A + Fatty acid (Iso-C17:0) ⇌ AMP + fa11coa, Iso-C17:0 CoA Isoheptadecanoyl-CoA + Diphosphate | cytosol | 6.2.1.3 | IS111_RS17735 or IS111_RS17545 or IS111_RS16715 | -
3-hydroxyacyl-CoA dehydrogenase (acetoacetyl-CoA) | Acetoacetyl-CoA + proton + Nicotinamide adenine dinucleotide - reduced ⇌ (S)-3-hydroxybutanoyl-CoA(4-) + Nicotinamide adenine dinucleotide | cytosol | 1.1.1.35 | (IS111_RS17745 or IS111_RS07220) and IS111_RS17745 | -
3-hydroxyacyl-CoA dehydrogenase (3-oxohexanoyl-CoA) | 3-Oxohexanoyl-CoA + proton + Nicotinamide adenine dinucleotide - reduced ⇌ (S)-3-Hydroxyhexanoyl-CoA + Nicotinamide adenine dinucleotide | cytosol | 1.1.1.35 | (IS111_RS17745 or IS111_RS07220) and IS111_RS17745 | -
3-hydroxyacyl-CoA dehydrogenase (3-oxooctanoyl-CoA) | 3-Oxooctanoyl-CoA + proton + Nicotinamide adenine dinucleotide - reduced ⇌ (S)-3-Hydroxyoctanoyl-CoA + Nicotinamide adenine dinucleotide | cytosol | 1.1.1.35 | IS111_RS17745 and (IS111_RS17745 or IS111_RS07220) | -
3-hydroxyacyl-CoA dehydrogenase (3-oxodecanoyl-CoA) | 3-Oxodecanoyl-CoA + proton + Nicotinamide adenine dinucleotide - reduced ⇌ (S)-3-Hydroxydecanoyl-CoA + Nicotinamide adenine dinucleotide | cytosol | 1.1.1.35 | (IS111_RS17745 or IS111_RS07220) and IS111_RS17745 | -
3-hydroxyacyl-CoA dehydrogenase (3-oxododecanoyl-CoA) | 3-Oxododecanoyl-CoA + proton + Nicotinamide adenine dinucleotide - reduced ⇌ (S)-3-Hydroxydodecanoyl-CoA + Nicotinamide adenine dinucleotide | cytosol | 1.1.1.35 | IS111_RS17745 and (IS111_RS17745 or IS111_RS07220) | -
3-hydroxyacyl-CoA dehydrogenase (3-oxotetradecanoyl-CoA) | 3-Oxotetradecanoyl-CoA + proton + Nicotinamide adenine dinucleotide - reduced ⇌ (S)-3-Hydroxytetradecanoyl-CoA + Nicotinamide adenine dinucleotide | cytosol | 1.1.1.35 | (IS111_RS17745 or IS111_RS07220) and IS111_RS17745 | -
3-hydroxyacyl-CoA dehydrogenase (3-oxohexadecanoyl-CoA) | 3-oxopalmitoyl-CoA(4-) + proton + Nicotinamide adenine dinucleotide - reduced ⇌ (S)-3-Hydroxyhexadecanoyl-CoA + Nicotinamide adenine dinucleotide | cytosol | 1.1.1.35 | (IS111_RS17745 or IS111_RS07220) and IS111_RS17745 | -
3-hydroxyadipyl-CoA dehydrogenase (NADH) | (3S)-3-Hydroxyadipyl-CoA + Nicotinamide adenine dinucleotide → proton + Nicotinamide adenine dinucleotide - reduced + 3-Oxoadipyl-CoA | cytosol | 1.1.1.35 | (IS111_RS07220 or IS111_RS17745) and IS111_RS17745 | -
beta-ketoacyl-ACP synthase | Acetyl-ACP + proton + Malonyl-[acyl-carrier protein] → acyl carrier protein + Acetoacetyl-ACP + Carbon dioxide | cytosol | 2.3.1.41 | IS111_RS12330 and IS111_RS12335 | -
3-oxoacyl-[acyl-carrier-protein] reductase (n-C4:0) | Acetoacetyl-ACP + proton + Nicotinamide adenine dinucleotide phosphate - reduced ⇌ (3R)-3-Hydroxyacyl-[acyl-carrier protein] + Nicotinamide adenine dinucleotide phosphate | cytosol | 1.1.1.100 | IS111_RS09780 | -
3-hydroxyacyl-[acyl-carrier-protein] dehydratase (n-C4:0) | (3R)-3-Hydroxyacyl-[acyl-carrier protein] → But-2-enoyl-[acyl-carrier protein] + Water | cytosol | 4.2.1.59 | - | -
enoyl-[acyl-carrier-protein] reductase (NADH) (n-C4:0) | But-2-enoyl-[acyl-carrier protein] + proton + Nicotinamide adenine dinucleotide - reduced → Butyryl-ACP (n-C4:0ACP) + Nicotinamide adenine dinucleotide | cytosol | 1.3.1.9 | IS111_RS18305 | -
3-oxoacyl-[acyl-carrier-protein] synthase (n-C6:0) | Butyryl-ACP (n-C4:0ACP) + proton + Malonyl-[acyl-carrier protein] → 3-Oxohexanoyl-[acyl-carrier protein] + acyl carrier protein + Carbon dioxide | cytosol | 2.3.1.41 | IS111_RS12335 and IS111_RS12330 | -
3-oxoacyl-[acyl-carrier-protein] reductase (n-C6:0) | 3-Oxohexanoyl-[acyl-carrier protein] + proton + Nicotinamide adenine dinucleotide phosphate - reduced ⇌ (R)-3-Hydroxyhexanoyl-[acyl-carrier protein] + Nicotinamide adenine dinucleotide phosphate | cytosol | 1.1.1.100 | IS111_RS09780 | -
3-hydroxyacyl-[acyl-carrier-protein] dehydratase (n-C6:0) | (R)-3-Hydroxyhexanoyl-[acyl-carrier protein] → Water + trans-Hex-2-enoyl-[acyl-carrier protein] | cytosol | 4.2.1.59 | - | -
enoyl-[acyl-carrier-protein] reductase (NADH) (n-C6:0) | proton + Nicotinamide adenine dinucleotide - reduced + trans-Hex-2-enoyl-[acyl-carrier protein] → Hexanoyl-ACP (n-C6:0ACP) + Nicotinamide adenine dinucleotide | cytosol | 1.3.1.9 | IS111_RS18305 | -
3-oxoacyl-[acyl-carrier-protein] synthase (n-C8:0) | proton + Hexanoyl-ACP (n-C6:0ACP) + Malonyl-[acyl-carrier protein] → 3-Oxooctanoyl-[acyl-carrier protein] + acyl carrier protein + Carbon dioxide | cytosol | 2.3.1.41 | IS111_RS12330 and IS111_RS12335 | -
3-oxoacyl-[acyl-carrier-protein] reductase (n-C8:0) | 3-Oxooctanoyl-[acyl-carrier protein] + proton + Nicotinamide adenine dinucleotide phosphate - reduced ⇌ (R)-3-Hydroxyoctanoyl-[acyl-carrier protein] + Nicotinamide adenine dinucleotide phosphate | cytosol | 1.1.1.100 | IS111_RS09780 | -
3-hydroxyacyl-[acyl-carrier-protein] dehydratase (n-C8:0) | (R)-3-Hydroxyoctanoyl-[acyl-carrier protein] → Water + trans-Oct-2-enoyl-[acyl-carrier protein] | cytosol | 4.2.1.59 | - | -
enoyl-[acyl-carrier-protein] reductase (NADH) (n-C8:0) | proton + Nicotinamide adenine dinucleotide - reduced + trans-Oct-2-enoyl-[acyl-carrier protein] → Nicotinamide adenine dinucleotide + Octanoyl-ACP (n-C8:0ACP) | cytosol | 1.3.1.9 | IS111_RS18305 | -
3-oxoacyl-[acyl-carrier-protein] synthase (n-C10:0) | proton + Malonyl-[acyl-carrier protein] + Octanoyl-ACP (n-C8:0ACP) → 3-Oxodecanoyl-[acyl-carrier protein] + acyl carrier protein + Carbon dioxide | cytosol | 2.3.1.41 | IS111_RS12335 and IS111_RS12330 | -
3-oxoacyl-[acyl-carrier-protein] reductase (n-C10:0) | 3-Oxodecanoyl-[acyl-carrier protein] + proton + Nicotinamide adenine dinucleotide phosphate - reduced ⇌ (R)-3-Hydroxydecanoyl-[acyl-carrier protein] + Nicotinamide adenine dinucleotide phosphate | cytosol | 1.1.1.100 | IS111_RS09780 | -
3-hydroxyacyl-[acyl-carrier-protein] dehydratase (n-C10:0) | (R)-3-Hydroxydecanoyl-[acyl-carrier protein] → Water + trans-Dec-2-enoyl-[acyl-carrier protein] | cytosol | 4.2.1.59 | - | -
enoyl-[acyl-carrier-protein] reductase (NADH) (n-C10:0) | proton + Nicotinamide adenine dinucleotide - reduced + trans-Dec-2-enoyl-[acyl-carrier protein] → Decanoyl-ACP (n-C10:0ACP) + Nicotinamide adenine dinucleotide | cytosol | 1.3.1.9 | IS111_RS18305 | -
3-oxoacyl-[acyl-carrier-protein] synthase (n-C12:0) | Decanoyl-ACP (n-C10:0ACP) + proton + Malonyl-[acyl-carrier protein] → 3-Oxododecanoyl-[acyl-carrier protein] + acyl carrier protein + Carbon dioxide | cytosol | 2.3.1.41 | IS111_RS12330 and IS111_RS12335 | -
3-oxoacyl-[acyl-carrier-protein] reductase (n-C12:0) | 3-Oxododecanoyl-[acyl-carrier protein] + proton + Nicotinamide adenine dinucleotide phosphate - reduced ⇌ (R)-3-Hydroxydodecanoyl-[acyl-carrier protein] + Nicotinamide adenine dinucleotide phosphate | cytosol | 1.1.1.100 | IS111_RS09780 | -
3-hydroxyacyl-[acyl-carrier-protein] dehydratase (n-C12:0) | (R)-3-Hydroxydodecanoyl-[acyl-carrier protein] → Water + trans-Dodec-2-enoyl-[acyl-carrier protein] | cytosol | 4.2.1.59 | - | -
enoyl-[acyl-carrier-protein] reductase (NADH) (n-C12:0) | proton + Nicotinamide adenine dinucleotide - reduced + trans-Dodec-2-enoyl-[acyl-carrier protein] → Dodecanoyl-ACP (n-C12:0ACP) + Nicotinamide adenine dinucleotide | cytosol | 1.3.1.9 | IS111_RS18305 | -
3-oxoacyl-[acyl-carrier-protein] synthase (n-C14:0) | Dodecanoyl-ACP (n-C12:0ACP) + proton + Malonyl-[acyl-carrier protein] → 3-Oxotetradecanoyl-[acyl-carrier protein] + acyl carrier protein + Carbon dioxide | cytosol | 2.3.1.41 | IS111_RS12330 and IS111_RS12335 | -
3-oxoacyl-[acyl-carrier-protein] reductase (n-C14:0) | 3-Oxotetradecanoyl-[acyl-carrier protein] + proton + Nicotinamide adenine dinucleotide phosphate - reduced ⇌ (R)-3-Hydroxytetradecanoyl-[acyl-carrier protein] + Nicotinamide adenine dinucleotide phosphate | cytosol | 1.1.1.100 | IS111_RS09780 | -
3-hydroxyacyl-[acyl-carrier-protein] dehydratase (n-C14:0) | (R)-3-Hydroxytetradecanoyl-[acyl-carrier protein] → Water + trans-Tetradec-2-enoyl-[acyl-carrier protein] | cytosol | 4.2.1.59 | - | -
enoyl-[acyl-carrier-protein] reductase (NADH) (n-C14:0) | proton + Nicotinamide adenine dinucleotide - reduced + trans-Tetradec-2-enoyl-[acyl-carrier protein] → Myristoyl-ACP (n-C14:0ACP) + Nicotinamide adenine dinucleotide | cytosol | 1.3.1.9 | IS111_RS18305 | -
3-oxoacyl-[acyl-carrier-protein] synthase (n-C16:0) | proton + Malonyl-[acyl-carrier protein] + Myristoyl-ACP (n-C14:0ACP) → 3-Oxohexadecanoyl-[acyl-carrier protein] + acyl carrier protein + Carbon dioxide | cytosol | 2.3.1.41 | IS111_RS12330 and IS111_RS12335 | -
3-oxoacyl-[acyl-carrier-protein] reductase (n-C16:0) | 3-Oxohexadecanoyl-[acyl-carrier protein] + proton + Nicotinamide adenine dinucleotide phosphate - reduced ⇌ R-3-hydroxypalmitoyl-[acyl-carrier protein] + Nicotinamide adenine dinucleotide phosphate | cytosol | 1.1.1.100 | IS111_RS09780 | -
3-hydroxyacyl-[acyl-carrier-protein] dehydratase (n-C16:0) | R-3-hydroxypalmitoyl-[acyl-carrier protein] → Water + trans-Hexadec-2-enoyl-[acyl-carrier protein] | cytosol | 4.2.1.59 | - | -
enoyl-[acyl-carrier-protein] reductase (NADH) (n-C16:0) | proton + Nicotinamide adenine dinucleotide - reduced + trans-Hexadec-2-enoyl-[acyl-carrier protein] → Nicotinamide adenine dinucleotide + Palmitoyl-ACP (n-C16:0ACP) | cytosol | 1.3.1.9 | IS111_RS18305 | -
3-oxoacyl-[acyl-carrier-protein] synthase (n-C18:0) | proton + Malonyl-[acyl-carrier protein] + Palmitoyl-ACP (n-C16:0ACP) → 3-Oxooctadecanoyl-[acyl-carrier protein] + acyl carrier protein + Carbon dioxide | cytosol | 2.3.1.41 | IS111_RS12330 and IS111_RS12335 | -
3-oxoacyl-[acyl-carrier-protein] reductase (n-C18:0) | 3-Oxooctadecanoyl-[acyl-carrier protein] + proton + Nicotinamide adenine dinucleotide phosphate - reduced ⇌ (R)-3-Hydroxyoctadecanoyl-[acyl-carrier protein] + Nicotinamide adenine dinucleotide phosphate | cytosol | 1.1.1.100 | IS111_RS09780 | -
3-hydroxyacyl-[acyl-carrier-protein] dehydratase (n-C18:0) | (R)-3-Hydroxyoctadecanoyl-[acyl-carrier protein] → Water + trans-octadec-2-enoyl-[acyl-carrier protein] | cytosol | 4.2.1.59 | - | -
enoyl-[acyl-carrier-protein] reductase (NADH) (n-C18:0) | proton + Nicotinamide adenine dinucleotide - reduced + trans-octadec-2-enoyl-[acyl-carrier protein] → Nicotinamide adenine dinucleotide + Octadecanoyl-ACP (n-C18:0ACP) | cytosol | 1.3.1.9 | IS111_RS18305 | -